One subsystem of AGORA2 Escherichia coli 10 0833, a genome-scale metabolic model of Escherichia coli 10 0833, version 2.01: 21 reactions and 32 genes.

1. aspartate kinase, irreversible
   L-aspartate + ATP → 4-Phospho-L-aspartate + ADP  (cytosol)
   Genes: 1005466.3.200.peg or 1005466.3.5084.peg or 1005466.3.5168.peg

2. aspartate-semialdehyde dehydrogenase, EC 1.2.1.11
   L-Aspartate 4-semialdehyde + Nicotinamide adenine dinucleotide phosphate + hydrogenphosphate ⇌ 4-Phospho-L-aspartate + proton + Nicotinamide adenine dinucleotide phosphate - reduced  (cytosol)
   Genes: 1005466.3.4423_2.peg

3. choline dehydrogenase, EC 1.1.1.-, 1.1.1.1
   Choline + Nicotinamide adenine dinucleotide → betaine aldehyde + proton + Nicotinamide adenine dinucleotide - reduced  (cytosol)
   Genes: BD51_RS22830 or (BD51_RS22735 or BD51_RS08645 or BD51_RS04015 or BD51_RS03485 or BD51_RS25140)

4. betaine-aldehyde dehydrogenase, EC 1.2.1.8
   betaine aldehyde + Water + Nicotinamide adenine dinucleotide → glycine betaine + 2 proton + Nicotinamide adenine dinucleotide - reduced  (cytosol)
   Genes: BD51_RS22825

5. betaine-aldehyde dehydrogenase, EC 1.2.1.8
   betaine aldehyde + Water + Nicotinamide adenine dinucleotide phosphate → glycine betaine + 2 proton + Nicotinamide adenine dinucleotide phosphate - reduced  (cytosol)
   Genes: BD51_RS22825

6. homoserine dehydrogenase (NADH), EC 1.1.1.3
   L-homoserine + Nicotinamide adenine dinucleotide ⇌ L-Aspartate 4-semialdehyde + proton + Nicotinamide adenine dinucleotide - reduced  (cytosol)
   Genes: 1005466.3.200_1.peg or 1005466.3.5084_1.peg

7. homoserine dehydrogenase (NADPH), EC 1.1.1.3
   L-homoserine + Nicotinamide adenine dinucleotide phosphate ⇌ L-Aspartate 4-semialdehyde + proton + Nicotinamide adenine dinucleotide phosphate - reduced  (cytosol)
   Genes: 1005466.3.200.peg or 1005466.3.5084.peg

8. homoserine kinase, EC 2.7.1.39
   ATP + L-homoserine → ADP + proton + O-phosphonato-L-homoserine(2-)  (cytosol)
   Genes: 1005466.3.201_6.peg

9. Threonine Synthase, EC 4.2.3.1
   Water + O-phosphonato-L-homoserine(2-) → hydrogenphosphate + L-threonine  (cytosol)
   Genes: 1005466.3.202.peg

10. Threonine aldolase
   L-threonine → Acetaldehyde + Glycine  (cytosol)
   Genes: 1005466.3.1219.peg

11. glycine-cleavage complex, EC 1.4.4.2
   Glycine + proton + Lipoylprotein → S-Aminomethyldihydrolipoylprotein + Carbon dioxide  (cytosol)
   Genes: BD51_RS07075

12. glycine cleavage complex, EC 2.1.2.10
   S-Aminomethyldihydrolipoylprotein + 5,6,7,8-Tetrahydrofolate → Dihydrolipolprotein + 5,10-Methylenetetrahydrofolate + Ammonium  (cytosol)
   Genes: (BD51_RS07065 and BD51_RS07070) or (BD51_RS09355 or WP_001028610.1)

13. glycine-cleavage complex, EC 1.8.1.4
   Dihydrolipolprotein + Nicotinamide adenine dinucleotide → proton + Lipoylprotein + Nicotinamide adenine dinucleotide - reduced  (cytosol)
   Genes: BD51_RS23970 or (BD51_RS07070 and BD51_RS07075) or (unknown gene and BD51_RS07070 and unknown gene)

14. Glycine Hydroxymethyltransferase, Reversible, EC 2.1.2.1
   L-serine + 5,6,7,8-Tetrahydrofolate ⇌ Glycine + Water + 5,10-Methylenetetrahydrofolate  (cytosol)
   Genes: 1005466.3.3445.peg

15. glycine C-acetyltransferase, EC 2.3.1.29
   Acetyl-CoA + Glycine ⇌ L-2-amino-3-oxobutanoic acid + Coenzyme A  (cytosol)
   Genes: 1005466.3.4701_4.peg

16. L-threonine dehydrogenase, EC 1.1.1.103
   Nicotinamide adenine dinucleotide + L-threonine → L-2-amino-3-oxobutanoic acid + proton + Nicotinamide adenine dinucleotide - reduced  (cytosol)
   Genes: 1005466.3.4700.peg

17. L-Threonine Deaminase, EC 4.3.1.19
   L-threonine → 2-Oxobutanoate + Ammonium  (cytosol)
   Genes: 1005466.3.4125_2.peg or 1005466.3.4905_3.peg

18. O-carbamoyl-L-serine ammonia-lyase (decarboxylating; pyruvate-forming)
   Water + proton + O-Carbamoyl-L-serine ⇌ Carbon dioxide + 2 Ammonium + Pyruvate  (cytosol)
   Genes: WP_000626399.1

19. Phosphoserine Transaminase, EC 2.6.1.52
   3-phosphonatooxypyruvate(3-) + L-glutamate → 2-Oxoglutarate + O-Phospho-L-serine  (cytosol)
   Genes: 1005466.3.1256_2.peg

20. Phosphoserine Phosphatase (L-Serine), EC 3.1.3.3
   Water + O-Phospho-L-serine → hydrogenphosphate + L-serine  (cytosol)
   Genes: 1005466.3.182_4.peg

21. d_Serine deaminase, EC 4.3.1.18
   D-serine → Ammonium + Pyruvate  (cytosol)
   Genes: BD51_RS09965 or WP_000426437.1

Subsystem: Glycine, serine, alanine, and threonine metabolism